One subsystem of C_beijerinckii_13821 (DriesClose/Validation-PaRMMoSaHN), a genome-scale metabolic model of an organism or community that the file does not name: 4 reactions and 5 genes.

reaction | equation | compartment | EC | gene rule | PMID
glycolaldehyde:NAD+ oxidoreductase | H2O + NAD + Glycolaldehyde <=> 2 H+ + NADH + Glycolate | cytosol | 1.2.1.21 | EGBHEG_04120 or EGBHEG_26430 or EGBHEG_26450 | -
ATP:L-fuculose 1-phosphotransferase | ATP + L-Fuculose => H+ + ADP + L-Fuculose1-phosphate | cytosol | 2.7.1.51 | EGBHEG_09060 | -
L-Fuculose-1-phosphate lactaldehyde-lyase | L-Fuculose1-phosphate <=> Glycerone-phosphate + L-Lactaldehyde | cytosol | 4.1.2.17 | EGBHEG_16225 | -
(S)-lactaldehyde:NAD+ oxidoreductase | H2O + NAD + L-Lactaldehyde => 2 H+ + NADH + L-Lactate | cytosol | 1.2.1.21 | EGBHEG_04120 or EGBHEG_26430 or EGBHEG_26450 | -

Genes: EGBHEG_04120, EGBHEG_26430, EGBHEG_26450, EGBHEG_16225, EGBHEG_09060

Subsystem: D-arabinose degradation I